Cofactor and Prosthetic Group Biosynthesis in an organism or community that the file does not name
Subsystem of bin5.mdl (vicru93/Community-scale-metabolic-modelling-in-AD), a genome-scale metabolic model of an organism or community that the file does not name. It holds 6 reactions.
The model file names no subsystems; reactions are grouped by the subsystem or pathway that their identifiers have in BiGG, VMH, KEGG or MetaCyc, so a group may be only a fragment of its pathway.

- 2-Octaprenyl-6-methoxyphenol + 3 H2O + 2 ATP + NAD → 2-Octaprenyl-6-methoxy-1,4-benzoquinol + NADH + 2 ADP + 2 Phosphate + 3 H+ in the cytosol. 2-octaprenyl-6-methoxyphenol hydroxylase (anaerobic), no gene assigned.
- NADH + H+ + 2-C-methyl-D-erythritol2-4-cyclodiphosphate → H2O + NAD + 1-Hydroxy-2-methyl-2-butenyl 4-diphosphate in the cytosol. 2C-methyl-D-erythritol 2,4 cyclodiphosphate dehydratase, no gene assigned.
- ProtoporphyrinogenIX + 3 Fumarate → Protoporphyrin + 3 Succinate in the cytosol. protoporphyrinogen oxidase (anaerobic) (EC 1.3.3.4), no gene assigned.
- S-Adenosyl-L-methionine + 2-Demethylmenaquinone 8 → S-Adenosyl-homocysteine + H+ + Menaquinone 8 in the cytosol. S-adenosylmethione:2-demethylmenaquinone methyltransferase, no gene assigned.
- 2-Octaprenyl3-methyl-6-methoxy- 1,4-benzoquinol + 3 H2O + 2 ATP + NAD → NADH + 2 ADP + 2 Phosphate + 3 H+ + 2-Octaprenyl-3-methyl-5-hydroxy-6-methoxy-1,4-benzoquinol in the cytosol. 2-Octaprenyl-3-methyl-6-methoxy-1,4-benzoquinol hydroxylase (anaerobic), no gene assigned.
- 2-Octaprenylphenol + 3 H2O + 2 ATP + NAD → 2-Octaprenyl-6-hydroxyphenol + NADH + 2 ADP + 2 Phosphate + 3 H+ in the cytosol. 2-Octaprenylphenol hydroxylase (anaerobic), no gene assigned.